One subsystem of Streptococcus salivarius JIM8777 (Bhagyasri20/ScRNA_seq), a genome-scale metabolic model of Streptococcus salivarius JIM8777: 85 reactions and 40 genes.
The model file names no subsystems; reactions are grouped by the subsystem or pathway that their identifiers have in BiGG, VMH, KEGG or MetaCyc, so a group may be only a fragment of its pathway.

reaction | equation | compartment | EC | gene rule | PMID
Transport of L-Isoleucine  via Sodium Symport | L-isoleucine [extracellular] + Sodium [extracellular] => L-isoleucine [cytosol] + Sodium [cytosol] | several | - | 347253.5.1250_27.peg | -
Transport of L-Isoleucine  via Diffusion | L-isoleucine [extracellular] <=> L-isoleucine [cytosol] | several | - | 347253.5.1705_29.peg | -
Transport of L-Leucine via Sodium Symport | L-leucine [extracellular] + Sodium [extracellular] => L-leucine [cytosol] + Sodium [cytosol] | several | - | 347253.5.1250_27.peg | -
Hydrolysis of Glycylleucine | Glycylleucine + H2O <=> Glycine + L-leucine | cytosol | 3.4.11.2 | g.26457.CDS.1036 or g.26457.CDS.1902 | -
Hydrolysis of Prolylglycine | Glycylproline + H2O <=> Glycine + L-proline | cytosol | 3.4.13.18 | g.26457.CDS.1036 or g.26457.CDS.1902 | -
Glycine Reversible Transport via Proton Symport | Glycine [extracellular] + H+ [extracellular] <=> Glycine [cytosol] + H+ [cytosol] | several | - | - | -
Riboflavin Transport (ATP Dependent) | ATP-energy [cytosol] + H2O [cytosol] + Riboflavin [extracellular] => ADP [cytosol] + H+ [cytosol] + phosphate [cytosol] + Riboflavin [cytosol] | several | - | 347253.5.214.peg | -
Riboflavin transport in via proton symport reversible | H+ [extracellular] + Riboflavin [extracellular] <=> H+ [cytosol] + Riboflavin [cytosol] | several | - | g.26457.CDS.923 | -
L-Valine Transport in via Sodium Symport | Sodium [extracellular] + L-valine [extracellular] => Sodium [cytosol] + L-valine [cytosol] | several | - | 347253.5.1250_27.peg | -
L-Valine Transport via Diffusion (Extracellular to Cytosol) | L-valine [extracellular] <=> L-valine [cytosol] | several | - | 347253.5.1705_29.peg | -
Folate Transport by ABCa11 | ATP-energy [cytosol] + Folate [cytosol] + H2O [cytosol] => ADP [cytosol] + Folate [extracellular] + H+ [cytosol] + phosphate [cytosol] | several | - | 347253.5.1924_26.peg or 347253.5.1925_27.peg or 347253.5.1926_27.peg | -
Calcium transport via proton antiport, irreversible | Calcium(2+) [extracellular] + H+ [cytosol] => Calcium(2+) [cytosol] + H+ [extracellular] | several | - | - | -
Siroheme transport via ABC system | ATP-energy [cytosol] + H2O [cytosol] + Siroheme [extracellular] => ADP [cytosol] + H+ [cytosol] + phosphate [cytosol] + Siroheme [cytosol] | several | - | - | -
Pantothenate transport via ECF transporter | ATP-energy [cytosol] + H2O [cytosol] + (R)-Pantothenate [extracellular] => ADP [cytosol] + H+ [cytosol] + phosphate [cytosol] + (R)-Pantothenate [cytosol] | several | - | 347253.5.1136.peg or 347253.5.1137.peg | -
Formate transport via diffusion | Formate [extracellular] <=> Formate [cytosol] | several | - | - | -
L-alanyl-L-aspartate transport via ABC system | L-alanyl-L-aspartate [extracellular] + ATP-energy [cytosol] + H2O [cytosol] => ADP [cytosol] + L-alanyl-L-aspartate [cytosol] + H+ [cytosol] + phosphate [cytosol] | several | - | g.26457.CDS.1042 or g.26457.CDS.1398 or g.26457.CDS.1265 or (g.26457.CDS.1430 or g.26457.CDS.1748 or g.26457.CDS.1467) | -
L-alanyl-L-glutamine transport via ABC system | L-alanyl-L-glutamine [extracellular] + ATP-energy [cytosol] + H2O [cytosol] => ADP [cytosol] + L-alanyl-L-glutamine [cytosol] + H+ [cytosol] + phosphate [cytosol] | several | - | g.26457.CDS.1042 or g.26457.CDS.1398 or g.26457.CDS.1265 or (g.26457.CDS.1467 or g.26457.CDS.1430 or g.26457.CDS.1748) | -
L-alanyl-L-glutamate transport via ABC system | L-alanyl-L-glutamate [extracellular] + ATP-energy [cytosol] + H2O [cytosol] => ADP [cytosol] + L-alanyl-L-glutamate [cytosol] + H+ [cytosol] + phosphate [cytosol] | several | - | g.26457.CDS.1042 or g.26457.CDS.1398 or g.26457.CDS.1265 or (g.26457.CDS.1430 or g.26457.CDS.1748 or g.26457.CDS.1467) | -
L-alanylglycine transport via ABC system | L-alanylglycine [extracellular] + ATP-energy [cytosol] + H2O [cytosol] => ADP [cytosol] + L-alanylglycine [cytosol] + H+ [cytosol] + phosphate [cytosol] | several | - | g.26457.CDS.1042 or g.26457.CDS.1398 or g.26457.CDS.1265 or (g.26457.CDS.1748 or g.26457.CDS.1430 or g.26457.CDS.1467) | -
L-alanyl-L-histidine transport via ABC system | L-alanyl-L-histidine [extracellular] + ATP-energy [cytosol] + H2O [cytosol] => ADP [cytosol] + L-alanyl-L-histidine [cytosol] + H+ [cytosol] + phosphate [cytosol] | several | - | g.26457.CDS.1042 or g.26457.CDS.1398 or g.26457.CDS.1265 or (g.26457.CDS.1467 or g.26457.CDS.1748 or g.26457.CDS.1430) | -
L-alanyl-L-leucine transport via ABC system | L-alanyl-L-leucine [extracellular] + ATP-energy [cytosol] + H2O [cytosol] => ADP [cytosol] + L-alanyl-L-leucine [cytosol] + H+ [cytosol] + phosphate [cytosol] | several | - | g.26457.CDS.1042 or g.26457.CDS.1398 or g.26457.CDS.1265 or (g.26457.CDS.1467 or g.26457.CDS.1748 or g.26457.CDS.1430) | -
L-alanyl-L-threonine transport via ABC system | L-alanyl-L-threonine [extracellular] + ATP-energy [cytosol] + H2O [cytosol] => ADP [cytosol] + L-alanyl-L-threonine [cytosol] + H+ [cytosol] + phosphate [cytosol] | several | - | g.26457.CDS.1042 or g.26457.CDS.1398 or g.26457.CDS.1265 or (g.26457.CDS.1467 or g.26457.CDS.1430 or g.26457.CDS.1748) | -
L-cysteinylglycine transport via ABC system | ATP-energy [cytosol] + L-cysteinylglycine [extracellular] + H2O [cytosol] => ADP [cytosol] + L-cysteinylglycine [cytosol] + H+ [cytosol] + phosphate [cytosol] | several | - | g.26457.CDS.1042 or g.26457.CDS.1398 or g.26457.CDS.1265 or (g.26457.CDS.1430 or g.26457.CDS.1748 or g.26457.CDS.1467) | -
CO2 Transporter via Diffusion | CO2 [extracellular] <=> CO2 [cytosol] | several | - | - | -
Glycyl-L-asparagine transport via ABC system | ATP-energy [cytosol] + Glycyl-L-asparagine [extracellular] + H2O [cytosol] => ADP [cytosol] + Glycyl-L-asparagine [cytosol] + H+ [cytosol] + phosphate [cytosol] | several | - | g.26457.CDS.1042 or g.26457.CDS.1398 or g.26457.CDS.1265 or (g.26457.CDS.1430 or g.26457.CDS.1748 or g.26457.CDS.1467) | -
Glycyl-L-aspartate transport via ABC system | ATP-energy [cytosol] + Glycyl-L-aspartate [extracellular] + H2O [cytosol] => ADP [cytosol] + Glycyl-L-aspartate [cytosol] + H+ [cytosol] + phosphate [cytosol] | several | - | g.26457.CDS.1042 or g.26457.CDS.1398 or g.26457.CDS.1265 or (g.26457.CDS.1467 or g.26457.CDS.1430 or g.26457.CDS.1748) | -
Glycyl-L-glutamine transport via ABC system | ATP-energy [cytosol] + Glycyl-L-glutamine [extracellular] + H2O [cytosol] => ADP [cytosol] + Glycyl-L-glutamine [cytosol] + H+ [cytosol] + phosphate [cytosol] | several | - | g.26457.CDS.1042 or g.26457.CDS.1398 or g.26457.CDS.1265 or (g.26457.CDS.1430 or g.26457.CDS.1748 or g.26457.CDS.1467) | -
Glycyl-L-glutamate transport via ABC system | ATP-energy [cytosol] + Glycyl-L-glutamate [extracellular] + H2O [cytosol] => ADP [cytosol] + Glycyl-L-glutamate [cytosol] + H+ [cytosol] + phosphate [cytosol] | several | - | g.26457.CDS.1042 or g.26457.CDS.1398 or g.26457.CDS.1265 or (g.26457.CDS.1467 or g.26457.CDS.1748 or g.26457.CDS.1430) | -
Transport of Glycylleucine by the Apical Pept1 Amino Acid Transporters | Glycylleucine [extracellular] + H+ [extracellular] => Glycylleucine [cytosol] + H+ [cytosol] | several | - | g.26457.CDS.1042 or g.26457.CDS.1398 or g.26457.CDS.1265 or (g.26457.CDS.1748 or g.26457.CDS.1430 or g.26457.CDS.1467) | -
Glycyl-L-methionine transport via ABC system | ATP-energy [cytosol] + Glycyl-L-methionine [extracellular] + H2O [cytosol] => ADP [cytosol] + Glycyl-L-methionine [cytosol] + H+ [cytosol] + phosphate [cytosol] | several | - | g.26457.CDS.1042 or g.26457.CDS.1398 or g.26457.CDS.1265 or (g.26457.CDS.1467 or g.26457.CDS.1748 or g.26457.CDS.1430) | -
Glycyl-L-phenylalanine transport via ABC system | ATP-energy [cytosol] + Glycylphenylalanine [extracellular] + H2O [cytosol] => ADP [cytosol] + Glycylphenylalanine [cytosol] + H+ [cytosol] + phosphate [cytosol] | several | - | g.26457.CDS.1042 or g.26457.CDS.1398 or g.26457.CDS.1265 or (g.26457.CDS.1467 or g.26457.CDS.1748 or g.26457.CDS.1430) | -
Glycyl-L-proline transport via ABC system | ATP-energy [cytosol] + Glycylproline [extracellular] + H2O [cytosol] => ADP [cytosol] + Glycylproline [cytosol] + H+ [cytosol] + phosphate [cytosol] | several | - | g.26457.CDS.1042 or g.26457.CDS.1398 or g.26457.CDS.1265 or (g.26457.CDS.1467 or g.26457.CDS.1748 or g.26457.CDS.1430) | -
H2O Transport via Diffusion | H2O [extracellular] <=> H2O [cytosol] | several | - | - | -
Mercury (Hg+2) ABC transporter | ATP-energy [cytosol] + H2O [cytosol] + Hg2+ [cytosol] => ADP [cytosol] + H+ [cytosol] + Hg2+ [extracellular] + phosphate [cytosol] | several | - | g.26457.CDS.338 | -
L-lysine reversible transport via proton symport | H+ [extracellular] + L-lysine [extracellular] <=> H+ [cytosol] + L-lysine [cytosol] | several | - | - | -
L-Lactate Reversible Transport via Proton Symport | H+ [extracellular] + L-lactate [extracellular] <=> H+ [cytosol] + L-lactate [cytosol] | several | - | - | -
L-methionyl-L-alanine transport via ABC system | ATP-energy [cytosol] + H2O [cytosol] + L-methionyl-L-alanine [extracellular] => ADP [cytosol] + H+ [cytosol] + L-methionyl-L-alanine [cytosol] + phosphate [cytosol] | several | - | g.26457.CDS.1042 or g.26457.CDS.1398 or g.26457.CDS.1265 or (g.26457.CDS.1748 or g.26457.CDS.1430 or g.26457.CDS.1467) | -
Sodium Proton Antiporter (H:Na Is 1:1) | H+ [extracellular] + Sodium [cytosol] <=> H+ [cytosol] + Sodium [extracellular] | several | - | g.26457.CDS.1007 or (unknown gene and g.26457.CDS.1007) | -
O2 Transport (Diffusion) | O2 [extracellular] <=> O2 [cytosol] | several | - | - | -
Lead (Pb+2) ABC transporter | ATP-energy [cytosol] + H2O [cytosol] + Lead [cytosol] => ADP [cytosol] + H+ [cytosol] + Lead [extracellular] + phosphate [cytosol] | several | - | g.26457.CDS.338 | -
Succinate transport via proton symport | H+ [extracellular] + Succinate [extracellular] <=> H+ [cytosol] + Succinate [cytosol] | several | - | - | -
Urea Transport via Facilitate Diffusion | Urea [extracellular] <=> Urea [cytosol] | several | - | g.26457.CDS.486 | -
Major Facilitator (Mfs) Tcdb:2.A.1.14.6 | Chloride [extracellular] <=> Chloride [cytosol] | several | - | g.26457.CDS.843 or g.26457.CDS.927 | -
L-Alanine Reversible Transport via Proton Symport | L-alanine [extracellular] + H+ [extracellular] <=> L-alanine [cytosol] + H+ [cytosol] | several | - | - | -
L-arganine reversible transport via proton symport | L-arginine [extracellular] + H+ [extracellular] <=> L-arginine [cytosol] + H+ [cytosol] | several | - | - | -
Transport of Ammonium ion | Ammonium [extracellular] <=> Ammonium [cytosol] | several | - | - | -
Acetate transporter | Acetate [extracellular] <=> Acetate [cytosol] | several | - | - | -
Cob(1)alamin transport via ABC system | ATP-energy [cytosol] + Cob(I)alamin [extracellular] + H2O [cytosol] => ADP [cytosol] + Cob(I)alamin [cytosol] + H+ [cytosol] + phosphate [cytosol] | several | 3.6.3.33 | unknown gene and g.26457.CDS.313 and g.26457.CDS.435 and g.26457.CDS.397 | -
Biotin transport via ABC system | ATP-energy [cytosol] + Biotin [extracellular] + H2O [cytosol] => ADP [cytosol] + Biotin [cytosol] + H+ [cytosol] + phosphate [cytosol] | several | - | 347253.5.651_16.peg | -
Acetaldehyde Reversible Transport | Acetaldehyde [extracellular] <=> Acetaldehyde [cytosol] | several | - | - | -
Menaquinone Secretion/ Uptake (Menaquinone 8) | Menaquinone 8 [cytosol] <=> Menaquinone 8 [extracellular] | several | - | - | -
Iron III transport | Fe3+ [extracellular] => Fe3+ [cytosol] | several | - | g.26457.CDS.652 and g.26457.CDS.312 | -
Guanine transport in via proton symport | Guanine [extracellular] + H+ [extracellular] => Guanine [cytosol] + H+ [cytosol] | several | - | - | -
Nicotinamide transport by proton symport reversible | H+ [cytosol] + Nicotinamide [cytosol] <=> H+ [extracellular] + Nicotinamide [extracellular] | several | - | - | -
Ubiquinone-8 uptake via ABC transporter | ATP-energy [cytosol] + H2O [cytosol] + Ubiquinone-8 [extracellular] => ADP [cytosol] + H+ [cytosol] + phosphate [cytosol] + Ubiquinone-8 [cytosol] | several | - | - | -
Ethanol reversible transport via proton symport | Ethanol [extracellular] + H+ [extracellular] <=> Ethanol [cytosol] + H+ [cytosol] | several | - | - | -
Nicotinic acid transport in via ABC transporter | ATP-energy [cytosol] + H2O [cytosol] + Nicotinate [extracellular] => ADP [cytosol] + H+ [cytosol] + Nicotinate [cytosol] + phosphate [cytosol] | several | - | 347253.5.1083.peg | -
PIt7ir | 3 Sodium [extracellular] + phosphate [extracellular] => 3 Sodium [cytosol] + phosphate [cytosol] | several | - | g.26457.CDS.422 | -
2-Demethylmenaquinone 8 uptake via ABC transporter | 2-Demethylmenaquinone 8 [extracellular] + ATP-energy [cytosol] + H2O [cytosol] => 2-Demethylmenaquinone 8 [cytosol] + ADP [cytosol] + H+ [cytosol] + phosphate [cytosol] | several | - | - | -
Pyridoxal transport via ECF transporter | ATP-energy [cytosol] + H2O [cytosol] + Pyridoxal [extracellular] => ADP [cytosol] + H+ [cytosol] + phosphate [cytosol] + Pyridoxal [cytosol] | several | - | - | -
Pyridoxine transport via ECF transporter | ATP-energy [cytosol] + H2O [cytosol] + Pyridoxine [extracellular] => ADP [cytosol] + H+ [cytosol] + phosphate [cytosol] + Pyridoxine [cytosol] | several | - | 347253.5.102_18.peg or 347253.5.1171_17.peg or 347253.5.1173_18.peg | -
Pyridoxamine transport via ECF transporter | ATP-energy [cytosol] + H2O [cytosol] + Pyridoxamine [extracellular] => ADP [cytosol] + H+ [cytosol] + phosphate [cytosol] + Pyridoxamine [cytosol] | several | - | - | -
4-aminobenzoic acid transport via proton symport | 4-Aminobenzoate [extracellular] + H+ [extracellular] => 4-Aminobenzoate [cytosol] + H+ [cytosol] | several | - | - | -
Adenine transport in via proton symport | Adenine [extracellular] + H+ [extracellular] => Adenine [cytosol] + H+ [cytosol] | several | - | - | -
Tryptamine transport out via proton symport | H+ [cytosol] + Tryptamine [cytosol] => H+ [extracellular] + Tryptamine [extracellular] | several | - | - | -
L-Dopa transport in via proton symport | L-dopa [extracellular] + H+ [extracellular] => L-dopa [cytosol] + H+ [cytosol] | several | - | - | -
L-Dopa transport in via proton symport | 5-hydroxy-L-tryptophan [extracellular] + H+ [extracellular] => 5-hydroxy-L-tryptophan [cytosol] + H+ [cytosol] | several | - | - | -
Dopamine transport out via proton symport | Dopamine [cytosol] + H+ [cytosol] => Dopamine [extracellular] + H+ [extracellular] | several | - | - | -
Dopamine transport out via proton symport | H+ [cytosol] + Serotonin [cytosol] => H+ [extracellular] + Serotonin [extracellular] | several | - | - | -
Gemcitabine (2,2-difluorodeoxycytidine) Purine nucleoside ABC transporter | ATP-energy [cytosol] + Gemcitabine [extracellular] + H2O [cytosol] => ADP [cytosol] + Gemcitabine [cytosol] + H+ [cytosol] + phosphate [cytosol] | several | - | - | -
2,2-Difluorodeoxyuridine export | 2,2-Difluorodeoxyuridine [cytosol] => 2,2-Difluorodeoxyuridine [extracellular] | several | - | - | -
7-Aminoclonazepam transport, reversible, hypothetical reaction | 7-Aminoclonazepam [extracellular] <=> 7-Aminoclonazepam [cytosol] | several | - | - | -
7-Amino Nitrozepam transport, reversible, hypothetical reaction | 7-Amino Nitrozepam [extracellular] <=> 7-Amino Nitrozepam [cytosol] | several | - | - | -
Chloramphenicol transport, reversible, hypothetical reaction | Chloramphenicol [extracellular] <=> Chloramphenicol [cytosol] | several | - | - | -
Clonazepam transport, reversible, hypothetical reaction | Clonazepam [extracellular] <=> Clonazepam [cytosol] | several | - | - | -
Nitrosochloramphenicol transport, reversible, hypothetical reaction | Nitrosochloramphenicol [extracellular] <=> Nitrosochloramphenicol [cytosol] | several | - | - | -
Nitrazepam transport, reversible, hypothetical reaction | Nitrazepam, Benzalin, Neozepam [extracellular] <=> Nitrazepam, Benzalin, Neozepam [cytosol] | several | - | - | -
N-acetylglucosamine transport via proton symport irreversible | N-acetyl-D-glucosamine [extracellular] + H+ [extracellular] => N-acetyl-D-glucosamine [cytosol] + H+ [cytosol] | several | - | - | -
L isoleucine transport in via proton symport | H+ [extracellular] + L-isoleucine [extracellular] => H+ [cytosol] + L-isoleucine [cytosol] | several | - | g.26457.CDS.1318 | -
L valine transport in via proton symport | H+ [extracellular] + L-valine [extracellular] => H+ [cytosol] + L-valine [cytosol] | several | - | g.26457.CDS.1318 | -
Transport of L-Histidine by Y+ Transporter | L-histidine [cytosol] <=> L-histidine [extracellular] | several | - | 347253.5.425_16.peg | -
L histidine transport in via proton symport | H+ [extracellular] + L-histidine [extracellular] => H+ [cytosol] + L-histidine [cytosol] | several | - | - | -
Cadmium transport out via antiport, reversible | Cadmium [cytosol] + H+ [extracellular] + Potassium [extracellular] <=> Cadmium [extracellular] + H+ [cytosol] + Potassium [cytosol] | several | - | g.26457.CDS.1153 | -
Potassium transport via uniport reversible (facilitated diffusion) | Potassium [extracellular] <=> Potassium [cytosol] | several | - | - | -
Potassium proton antiporter irreversible | H+ [extracellular] + Potassium [cytosol] => H+ [cytosol] + Potassium [extracellular] | several | - | (g.26457.CDS.848 or g.26457.CDS.367) or (g.26457.CDS.745 or g.26457.CDS.225) | -

Genes: 347253.5.1250_27.peg, 347253.5.1705_29.peg, 347253.5.214.peg, 347253.5.425_16.peg, 347253.5.1924_26.peg, 347253.5.1925_27.peg, 347253.5.1926_27.peg, g.26457.CDS.1153, g.26457.CDS.923, 347253.5.1136.peg, 347253.5.1137.peg, g.26457.CDS.1042, g.26457.CDS.1398, g.26457.CDS.1265, g.26457.CDS.1430, g.26457.CDS.1748, g.26457.CDS.1467, g.26457.CDS.1036, g.26457.CDS.1902, g.26457.CDS.338, g.26457.CDS.1007, g.26457.CDS.486, g.26457.CDS.843, g.26457.CDS.927, g.26457.CDS.313, g.26457.CDS.435, g.26457.CDS.397, 347253.5.651_16.peg, g.26457.CDS.652, g.26457.CDS.312, 347253.5.1083.peg, g.26457.CDS.422, g.26457.CDS.848, g.26457.CDS.367, g.26457.CDS.745, g.26457.CDS.225, 347253.5.102_18.peg, 347253.5.1171_17.peg, 347253.5.1173_18.peg, g.26457.CDS.1318

Subsystem: Transport, extracellular